Glycerophospholipid metabolism in Ligilactobacillus salivarius
Subsystem of Lactobacillus salivarius strain An128 (Tjmoutinho/Lactobacillus), a genome-scale metabolic model of Ligilactobacillus salivarius. It holds 10 reactions and 9 genes.
The model file names no subsystems; reactions are grouped by the subsystem or pathway that their identifiers have in BiGG, VMH, KEGG or MetaCyc, so a group may be only a fragment of its pathway.

- H2O + Glycerophosphocholine → H+ + Glycerol-3-phosphate + Choline in the cytosol. sn-Glycero-3-phosphocholine glycerophosphohydrolase (EC 3.1.4.2, 3.1.4.46), encoded by 1624__SBML_DOTMSBML_DOT__peg_._111 or 1624__SBML_DOTMSBML_DOT__peg_._17.
- NADP + Glycerol-3-phosphate ⇌ NADPH + H+ + Glycerone-phosphate in the cytosol. sn-Glycerol-3-phosphate:NADP+ 2-oxidoreductase (EC 1.1.1.94), encoded by 1624__SBML_DOTMSBML_DOT__peg_._638 or 1624__SBML_DOTMSBML_DOT__peg_._638.
- NAD + Glycerol-3-phosphate ⇌ NADH + H+ + Glycerone-phosphate in the cytosol. sn-Glycerol-3-phosphate:NAD+ 2-oxidoreductase (EC 1.1.1.8, 1.1.1.94), encoded by 1624__SBML_DOTMSBML_DOT__peg_._638 or 1624__SBML_DOTMSBML_DOT__peg_._638.
- Glycerone-phosphate + Acyl-CoA ⇌ CoA + Acylglycerone phosphate in the cytosol. Acyl-CoA:glycerone-phosphate O-acyltransferase (EC 2.3.1.42), encoded by 1624__SBML_DOTMSBML_DOT__peg_._16 or 1624__SBML_DOTMSBML_DOT__peg_._8.
- FAD + H+ + Glycerol-3-phosphate ⇌ Glycerone-phosphate + FADH2 in the cytosol. sn-Glycerol-3-phosphate:(acceptor) 2-oxidoreductase (EC 1.1.5.3, 1.1.99.5), encoded by 1624__SBML_DOTMSBML_DOT__peg_._674.
- H2O + Glycerophosphoethanolamine ⇌ H+ + Glycerol-3-phosphate + Aminoethanol in the cytosol. sn-Glycero-3-phosphoethanolamine glycerophosphohydrolase (EC 3.1.4.2, 3.1.4.46), encoded by 1624__SBML_DOTMSBML_DOT__peg_._111 or 1624__SBML_DOTMSBML_DOT__peg_._17.
- CTP + Glycerol-3-phosphate → PPi + CDPglycerol in the cytosol. CTP:sn-glycerol-3-phosphate cytidylyltransferase (EC 2.7.7.39), no gene assigned.
- Aminoethanol ⇌ NH3 + Acetaldehyde in the cytosol. ethanolamine ammonia-lyase (acetaldehyde-forming) (EC 4.3.1.7), encoded by 1624__SBML_DOTMSBML_DOT__peg_._543.
- ATP + Choline ⇌ ADP + H+ + Phosphocholine in the cytosol. ATP:choline phosphotransferase (EC 2.7.1.32), encoded by 1624__SBML_DOTMSBML_DOT__peg_._824.
- CTP + Phosphoethanolamine ⇌ PPi + CDPethanolamine in the cytosol. CTP:ethanolamine-phosphate cytidylyltransferase (EC 2.7.7.14), encoded by 1624__SBML_DOTMSBML_DOT__peg_._527.